# Nucleotide metabolism - Qiania dongpingensis
KEGG pathway qdo01232
Organism: Qiania dongpingensis (Prokaryotes > Bacteria > Clostridia > Qiania)
Genes are placed on KEGG's reference pathway by orthology. The organism may not use every step.
Class: Pathway map

Guanine ribonucleotide biosynthesis, IMP => GDP,GTP (module M00050, partly present):
Step 1: IMP => Xanthosine 5'-phosphate. IMP + NAD+ + H2O <=> Xanthosine 5'-phosphate + NADH + H+ (R01130, EC 1.1.1.205). Catalysed by IMP dehydrogenase: guaB (H9Q78_00035), H9Q78_04075.
Step 2: Xanthosine 5'-phosphate => GMP. ATP + Xanthosine 5'-phosphate + Ammonia <=> AMP + Diphosphate + GMP (R01230, EC 6.3.5.2). Catalysed by GMP synthase (glutamine-hydrolysing): guaA (H9Q78_11820), guaA (H9Q78_11955). Alternatively: ATP + Xanthosine 5'-phosphate + L-Glutamine + H2O <=> AMP + Diphosphate + GMP + L-Glutamate (R01231, EC 6.3.5.2). Catalysed by GMP synthase (glutamine-hydrolysing): guaA.
Step 3: GMP <=> GDP. ATP + GMP <=> ADP + GDP (R00332, EC 2.7.4.8). Catalysed by guanylate kinase: gmk (H9Q78_01595).
Step 4: GDP <=> GTP. Reaction R00330. No gene is listed for this step.

Adenine ribonucleotide degradation, AMP => Urate (module M00958, partly present):
Step 1: AMP => IMP. Reaction R00181. No gene is listed for this step.
Step 2: IMP => Inosine. IMP + H2O <=> Inosine + Orthophosphate (R01126, EC 3.1.3.5). Catalysed by 5'-nucleotidase / UDP-sugar diphosphatase: H9Q78_13200.
Step 3: From the substrate of step 1: AMP => Adenosine. AMP + H2O <=> Adenosine + Orthophosphate (R00183, EC 3.1.3.5). Catalysed by 5'-nucleotidase / UDP-sugar diphosphatase: H9Q78_13200.
Step 4: Adenosine => Inosine. Adenosine + H2O <=> Inosine + Ammonia (R01560, EC 3.5.4.4). Catalysed by purine-nucleoside/S-methyl-5'-thioadenosine phosphorylase / adenosine deaminase: pgeF (H9Q78_01775).
Step 5: Inosine <=> Hypoxanthine. Inosine + Orthophosphate <=> Hypoxanthine + alpha-D-Ribose 1-phosphate (R01863, EC 2.4.2.1). Catalysed by purine-nucleoside phosphorylase: deoD (H9Q78_01410); purine-nucleoside/S-methyl-5'-thioadenosine phosphorylase / adenosine deaminase: pgeF.
Step 6: Hypoxanthine => Xanthine. Reaction R01768 or R01769. No gene is listed for this step.
Step 7: Xanthine => Urate. Reaction R02103 or R02107. No gene is listed for this step.

Adenine ribonucleotide biosynthesis, IMP => ADP,ATP (module M00049, partly present):
Step 1: IMP => N6-(1,2-Dicarboxyethyl)-AMP. GTP + IMP + L-Aspartate <=> GDP + Orthophosphate + N6-(1,2-Dicarboxyethyl)-AMP (R01135, EC 6.3.4.4). Catalysed by adenylosuccinate synthase: H9Q78_06495.
Step 2: N6-(1,2-Dicarboxyethyl)-AMP => AMP. N6-(1,2-Dicarboxyethyl)-AMP <=> Fumarate + AMP (R01083, EC 4.3.2.2). Catalysed by adenylosuccinate lyase: H9Q78_06500.
Step 3: AMP <=> ADP. ATP + AMP <=> 2 ADP (R00127, EC 2.7.4.3). Catalysed by adenylate kinase: H9Q78_10575.
Step 4: ADP <=> ATP. Reaction R00331. No gene is listed for this step.

Pyrimidine ribonucleotide biosynthesis, UMP => UDP/UTP,CDP/CTP (module M00052, partly present):
Step 1: UMP <=> UDP. ATP + UMP <=> ADP + UDP (R00158, EC 2.7.4.22). Catalysed by uridylate kinase: pyrH (H9Q78_12610).
Step 2: UDP <=> UTP. Reaction R00156. No gene is listed for this step.
Step 3: UTP => CTP. ATP + UTP + Ammonia <=> ADP + Orthophosphate + CTP (R00571, EC 6.3.4.2). Catalysed by CTP synthase: H9Q78_11470. Alternatively: ATP + UTP + L-Glutamine + H2O <=> ADP + Orthophosphate + CTP + L-Glutamate (R00573, EC 6.3.4.2). Catalysed by CTP synthase: H9Q78_11470.
Step 4: CTP <=> CDP. Reaction R00570. No gene is listed for this step.

Guanine ribonucleotide degradation, GMP => Urate (module M00959, partly present):
Step 1: GMP => Guanosine. GMP + H2O <=> Guanosine + Orthophosphate (R01227, EC 3.1.3.5). Catalysed by 5'-nucleotidase / UDP-sugar diphosphatase: H9Q78_13200.
Step 2: Guanosine <=> Guanine. Guanosine + Orthophosphate <=> Guanine + alpha-D-Ribose 1-phosphate (R02147, EC 2.4.2.1). Catalysed by purine-nucleoside phosphorylase: deoD; purine-nucleoside/S-methyl-5'-thioadenosine phosphorylase / adenosine deaminase: pgeF.
Step 3: Guanine => Xanthine. Reaction R01676. No gene is listed for this step.
Step 4: Xanthine => Urate. Reaction R02103 or R02107. No gene is listed for this step.

Further reactions:
  ADP => dADP. dADP + Thioredoxin disulfide + H2O <=> Thioredoxin + ADP (R02017, EC 1.17.4.1). Catalysed by ribonucleoside-diphosphate reductase alpha chain: H9Q78_09020.
  GDP => dGDP. dGDP + Thioredoxin disulfide + H2O <=> GDP + Thioredoxin (R02019, EC 1.17.4.1). Catalysed by ribonucleoside-diphosphate reductase alpha chain: H9Q78_09020.
  CDP => dCDP. dCDP + Thioredoxin disulfide + H2O <=> Thioredoxin + CDP (R02024, EC 1.17.4.1). Catalysed by ribonucleoside-diphosphate reductase alpha chain: H9Q78_09020.
  UDP <=> dUDP. dUDP + Thioredoxin disulfide + H2O <=> Thioredoxin + UDP (R02018, EC 1.17.4.1). Catalysed by ribonucleoside-diphosphate reductase alpha chain: H9Q78_09020.
  dUTP => dUMP. dUTP + H2O <=> dUMP + Diphosphate (R02100, EC 3.6.1.23). Catalysed by dUTP diphosphatase: H9Q78_02575, H9Q78_14075.
  dUMP => dTMP. dUMP + 5,10-Methylenetetrahydrofolate <=> Dihydrofolate + dTMP (R02101, EC 2.1.1.45). Catalysed by thymidylate synthase: thyA (H9Q78_14100).
  Adenine <=> AMP. AMP + Diphosphate <=> Adenine + 5-Phospho-alpha-D-ribose 1-diphosphate (R00190, EC 2.4.2.7). Catalysed by adenine phosphoribosyltransferase: H9Q78_07285.
  Adenine => Hypoxanthine. Adenine + H2O <=> Hypoxanthine + Ammonia (R01244, EC 3.5.4.2). Catalysed by adenine deaminase: ade (H9Q78_08905).
  Hypoxanthine => IMP. IMP + Diphosphate <=> Hypoxanthine + 5-Phospho-alpha-D-ribose 1-diphosphate (R01132, EC 2.4.2.8). Catalysed by hypoxanthine phosphoribosyltransferase: hpt (H9Q78_07370).
  dGTP => Deoxyguanosine. dGTP + H2O <=> Deoxyguanosine + Triphosphate (R01856, EC 3.1.5.1). Catalysed by dGTPase: H9Q78_14030.
  dGMP => Deoxyguanosine. dGMP + H2O <=> Deoxyguanosine + Orthophosphate (R01968, EC 3.1.3.5). Catalysed by 5'-nucleotidase / UDP-sugar diphosphatase: H9Q78_13200.
  Deoxyguanosine <=> Guanine. Deoxyguanosine + Orthophosphate <=> Guanine + 2-Deoxy-D-ribose 1-phosphate (R01969, EC 2.4.2.1). Catalysed by purine-nucleoside phosphorylase: deoD.
  Guanine => GMP. GMP + Diphosphate <=> Guanine + 5-Phospho-alpha-D-ribose 1-diphosphate (R01229, EC 2.4.2.8). Catalysed by hypoxanthine phosphoribosyltransferase: hpt.
  dGMP <=> dGDP. ATP + dGMP <=> ADP + dGDP (R02090, EC 2.7.4.8). Catalysed by guanylate kinase: gmk.
  Uracil => UMP. UMP + Diphosphate <=> Uracil + 5-Phospho-alpha-D-ribose 1-diphosphate (R00966, EC 2.4.2.9). Catalysed by uracil phosphoribosyltransferase: upp (H9Q78_04880).
  UMP => Uridine. UMP + H2O <=> Uridine + Orthophosphate (R00963, EC 3.1.3.5). Catalysed by 5'-nucleotidase / UDP-sugar diphosphatase: H9Q78_13200.
  Uridine => UMP. ATP + Uridine <=> ADP + UMP (R00964, EC 2.7.1.48). Catalysed by uridine kinase: H9Q78_14055.
  Uridine => UMP. GTP + Uridine <=> GDP + UMP (R00968, EC 2.7.1.48). Catalysed by uridine kinase: H9Q78_14055.
  Uridine <=> Uracil. Uridine + Orthophosphate <=> Uracil + alpha-D-Ribose 1-phosphate (R01876, EC 2.4.2.3). Catalysed by uridine phosphorylase: udp (H9Q78_10115).
  CMP => Cytidine. CMP + H2O <=> Cytidine + Orthophosphate (R00511, EC 3.1.3.5). Catalysed by 5'-nucleotidase / UDP-sugar diphosphatase: H9Q78_13200.
  Cytidine => CMP. ATP + Cytidine <=> ADP + CMP (R00513, EC 2.7.1.48). Catalysed by uridine kinase: H9Q78_14055.
  CMP <=> CDP. ATP + CMP <=> ADP + CDP (R00512, EC 2.7.4.25). Catalysed by CMP/dCMP kinase: H9Q78_00475.
  Cytidine => CMP. GTP + Cytidine <=> GDP + CMP (R00517, EC 2.7.1.48). Catalysed by uridine kinase: H9Q78_14055.
  Cytidine => Uridine. Cytidine + H2O <=> Uridine + Ammonia (R01878, EC 3.5.4.5). Catalysed by cytidine deaminase: H9Q78_10975, cdd (H9Q78_14150).
  dCMP => dUMP. dCMP + H2O <=> dUMP + Ammonia (R01663, EC 3.5.4.12). Catalysed by dCMP deaminase: H9Q78_09320.
  dUMP => Deoxyuridine. dUMP + H2O <=> Deoxyuridine + Orthophosphate (R02102, EC 3.1.3.5). Catalysed by 5'-nucleotidase / UDP-sugar diphosphatase: H9Q78_13200.
  dCMP => Deoxycytidine. dCMP + H2O <=> Deoxycytidine + Orthophosphate (R01664, EC 3.1.3.5). Catalysed by 5'-nucleotidase / UDP-sugar diphosphatase: H9Q78_13200.
  dCMP <=> dCDP. ATP + dCMP <=> ADP + dCDP (R01665, EC 2.7.4.25). Catalysed by CMP/dCMP kinase: H9Q78_00475.
  Deoxycytidine => Deoxyuridine. Deoxycytidine + H2O <=> Deoxyuridine + Ammonia (R02485, EC 3.5.4.5). Catalysed by cytidine deaminase: H9Q78_10975, cdd.
  dTMP => Thymidine. dTMP + H2O <=> Thymidine + Orthophosphate (R01569, EC 3.1.3.5). Catalysed by 5'-nucleotidase / UDP-sugar diphosphatase: H9Q78_13200.
  dTTP => dTMP. dTTP + H2O <=> dTMP + Diphosphate (R11323, EC 3.6.1.-). Catalysed by nucleoside triphosphate pyrophosphatase: maf (H9Q78_03135).
  Adenosine <=> Adenine. Adenosine + Orthophosphate <=> Adenine + alpha-D-Ribose 1-phosphate (R01561, EC 2.4.2.1). Catalysed by purine-nucleoside phosphorylase: deoD; purine-nucleoside/S-methyl-5'-thioadenosine phosphorylase / adenosine deaminase: pgeF.
  Xanthine => Xanthosine 5'-phosphate. Xanthosine 5'-phosphate + Diphosphate <=> Xanthine + 5-Phospho-alpha-D-ribose 1-diphosphate (R02142, EC 2.4.2.8). Catalysed by hypoxanthine phosphoribosyltransferase: hpt.
  Xanthosine 5'-phosphate => Xanthosine. Xanthosine 5'-phosphate + H2O <=> Xanthosine + Orthophosphate (R02719, EC 3.1.3.5). Catalysed by 5'-nucleotidase / UDP-sugar diphosphatase: H9Q78_13200.
  Xanthosine <=> Xanthine. Xanthosine + Orthophosphate <=> Xanthine + alpha-D-Ribose 1-phosphate (R02297, EC 2.4.2.1). Catalysed by purine-nucleoside phosphorylase: deoD.
  ATP => dATP. ATP + Formate <=> dATP + CO2 + H2O (R11634, EC 1.1.98.6). Catalysed by ribonucleoside-triphosphate reductase (formate): H9Q78_14095.
  GTP => dGTP. GTP + Formate <=> dGTP + CO2 + H2O (R11633, EC 1.1.98.6). Catalysed by ribonucleoside-triphosphate reductase (formate): H9Q78_14095.
  UTP => UMP. UTP + H2O <=> UMP + Diphosphate (R00662, EC 3.6.1.-). Catalysed by nucleoside triphosphate pyrophosphatase: maf.
  UTP => dUTP. UTP + Formate <=> dUTP + CO2 + H2O (R11635, EC 1.1.98.6). Catalysed by ribonucleoside-triphosphate reductase (formate): H9Q78_14095.
  CTP => CMP. CTP + H2O <=> CMP + Diphosphate (R00515, EC 3.6.1.-). Catalysed by nucleoside triphosphate pyrophosphatase: maf.
  CTP => dCTP. CTP + Formate <=> dCTP + CO2 + H2O (R11636, EC 1.1.98.6). Catalysed by ribonucleoside-triphosphate reductase (formate): H9Q78_14095.
  XTP => Xanthosine 5'-phosphate. XTP + H2O <=> Xanthosine 5'-phosphate + Diphosphate (R02720, EC 3.6.1.66). Catalysed by XTP/dITP diphosphohydrolase: H9Q78_05615.
  dITP => 2'-Deoxyinosine 5'-phosphate. dITP + H2O <=> 2'-Deoxyinosine 5'-phosphate + Diphosphate (R03531, EC 3.6.1.66). Catalysed by XTP/dITP diphosphohydrolase: H9Q78_05615.
  2'-Deoxyinosine 5'-phosphate => Deoxyinosine. 2'-Deoxyinosine 5'-phosphate + H2O <=> Deoxyinosine + Orthophosphate (R12958, EC 3.1.3.5). Catalysed by 5'-nucleotidase / UDP-sugar diphosphatase: H9Q78_13200.
  Deoxyinosine <=> Hypoxanthine. Deoxyinosine + Orthophosphate <=> Hypoxanthine + 2-Deoxy-D-ribose 1-phosphate (R02748, EC 2.4.2.1). Catalysed by purine-nucleoside phosphorylase: deoD.
  dAMP <=> dADP. ATP + dAMP <=> ADP + dADP (R01547, EC 2.7.4.3). Catalysed by adenylate kinase: H9Q78_10575.
  dAMP => Deoxyadenosine. dAMP + H2O <=> Deoxyadenosine + Orthophosphate (R02088, EC 3.1.3.5). Catalysed by 5'-nucleotidase / UDP-sugar diphosphatase: H9Q78_13200.
  Deoxyadenosine <=> Adenine. Deoxyadenosine + Orthophosphate <=> Adenine + 2-Deoxy-D-ribose 1-phosphate (R02557, EC 2.4.2.1). Catalysed by purine-nucleoside phosphorylase: deoD.
